One subsystem of PlantCoreMetabolism v1.3.0 (cropsinsilico/tissue-specific-FBA-models), a genome-scale metabolic model of an organism or community that the file does not name: 5 reactions and 16 genes.

1. ACETYLGLUTKIN-RXN:Acetylglutamate kinase, EC 2.7.2.8
   0.1 H+ + ACETYL-GLU + 0.1 aATP + 0.9 ATP => N-ACETYL-GLUTAMYL-P + 0.2 aADP + 0.8 ADP  (plastid)
   Genes: Glyma.06G074900 or Glyma.04G073800

2. N-ACETYLGLUTPREDUCT-RXN:N-acetyl-γ-glutamyl-phosphate reductase, EC 1.2.1.38
   H+ + N-ACETYL-GLUTAMYL-P + NADPH => CPD-469 + Pi + NADP  (plastid)
   Genes: Glyma.20G009400 or Glyma.08G079000 or Glyma.07G179700 or Glyma.09G127500

3. ACETYLORNTRANSAM-RXN:Acetylornithine aminotransferase, EC 2.6.1.11
   L-Glutamate + CPD-469 => N-ALPHA-ACETYLORNITHINE + 2-KETOGLUTARATE  (plastid)
   Genes: Glyma.10G255400 or Glyma.07G118300

4. ARGSUCCINSYN-RXN:argininosuccinate synthetase, EC 6.3.4.5
   0.9 ATP + L-ASPARTATE + 0.1 aATP + L-CITRULLINE => AMP + 1.55 H+ + 0.55 PPi + 0.45 bPPI + L-ARGININO-SUCCINATE  (plastid)
   Genes: Glyma.05G046900 or Glyma.06G171600 or Glyma.17G128600 or Glyma.05G046700 or Glyma.05G236000 or Glyma.08G043400

5. ARGSUCCINLYA-RXN:Argininosuccinate lyase, EC 4.3.2.1
   L-ARGININO-SUCCINATE => 0.07 H+ + Fumarate + 0.93 L-Arginine + 0.07 ARG  (plastid)
   Genes: Glyma.04G094600 or Glyma.06G096700

Genes: Glyma.06G074900, Glyma.04G073800, Glyma.05G046900, Glyma.06G171600, Glyma.17G128600, Glyma.05G046700, Glyma.05G236000, Glyma.08G043400, Glyma.20G009400, Glyma.08G079000, Glyma.07G179700, Glyma.09G127500, Glyma.04G094600, Glyma.06G096700, Glyma.10G255400, Glyma.07G118300

Subsystem: argininebiosynthesisIII